KBase model GCF_001584185.1: Lysine biosynthesis
Organism: Collimonas pratensis
8 reactions and 7 genes.
The model file names no subsystems; reactions are grouped by the subsystem or pathway that their identifiers have in BiGG, VMH, KEGG or MetaCyc, so a group may be only a fragment of its pathway.

1. rxn03012, EC 3.5.99.-
   L-2-Amino-6-oxopimelate => H2O + H+ + tetrahydrodipicolinate  (cytosol)

2. Succinyl-CoA:2,3,4,5-tetrahydropyridine-2,6-dicarboxylate N-succinyltransferase, EC 2.3.1.117
   CoA + N-Succinyl-L-2-amino-6-oxopimelate => H2O + Succinyl-CoA + tetrahydrodipicolinate  (cytosol)
   Genes: CPter91_RS17285

3. N-Succinyl-LL-2,6-diaminoheptanedioate amidohydrolase, EC 3.5.1.18
   H2O + N-Succinyl-L-2,6-diaminopimelate <=> Succinate + LL-2,6-Diaminopimelate  (cytosol)
   Genes: CPter91_RS17300

4. LL-2,6-Diaminoheptanedioate 2-epimerase, EC 5.1.1.7
   LL-2,6-Diaminopimelate <=> meso-2,6-Diaminopimelate  (cytosol)
   Genes: CPter91_RS23030

5. UDP-N-acetylmuramoyl-L-alanyl-D-glutamate:(L)-meso-2,6-diaminoheptanedioate gamma-ligase (ADP-forming), EC 6.3.2.13
   ATP + meso-2,6-Diaminopimelate + UDP-N-acetylmuramoyl-L-alanyl-D-glutamate => ADP + Phosphate + H+ + UDP-N-acetylmuramoyl-L-alanyl-D-gamma-glutamyl-meso-2-6-diaminopimelate  (cytosol)
   Genes: CPter91_RS22555

6. UDP-N-acetylmuramoyl-L-alanyl-D-glutamyl-meso-2,6-diaminoheptanedioate:D-alanyl-D-alanine ligase(ADP-forming), EC 6.3.2.10, 6.3.2.15
   ATP + Ala-Ala + UDP-N-acetylmuramoyl-L-alanyl-D-gamma-glutamyl-meso-2-6-diaminopimelate => ADP + Phosphate + H+ + UDP-N-acetylmuramoyl-L-alanyl-D-glutamyl-6-carboxy-L-lysyl-D-alanyl- D-alanine  (cytosol)

7. meso-2,6-diaminoheptanedioate carboxy-lyase (L-lysine-forming), EC 4.1.1.20
   H+ + meso-2,6-Diaminopimelate => CO2 + L-Lysine  (cytosol)
   Genes: CPter91_RS06225 and CPter91_RS12035 and CPter91_RS02425

8. 2,3,4,5-Tetrahydrodipicolinate:NADP+ oxidoreductase, EC 1.3.1.26
   NADPH + H+ + Dihydrodipicolinate => NADP + tetrahydrodipicolinate  (cytosol)